Carbon fixation in photosynthetic organisms in Cucumis sativus
Subsystem of Cucumis_sativus_SEED_model (dengxiao01/model_contorl), a genome-scale metabolic model of Cucumis sativus. It holds 7 reactions and 10 genes.
The model file names no subsystems; reactions are grouped by the subsystem or pathway that their identifiers have in BiGG, VMH, KEGG or MetaCyc, so a group may be only a fragment of its pathway.

1. 3 phospho D glycerate carboxy lyase dimerizing D ribulose 1 5 bisphosphate forming x0 (rxn00018_x0), EC 4.1.1.39
   H2O + CO2 + D-Ribulose 1,5-bisphosphate -> 2 H+ + 2 3-Phosphoglycerate  (peroxisome_0)
   Genes: Cucsa.283540.1

2. ATP:D-ribulose-5-phosphate 1-phosphotransferase (rxn01111_d0), EC 2.7.1.19
   ATP + D-Ribulose5-phosphate -> ADP + H+ + D-Ribulose 1,5-bisphosphate  (stroma_0)
   Genes: Cucsa.149770.1 or Cucsa.322210.1

3. 3 phospho D glycerate carboxy lyase dimerizing D ribulose 1 5 bisphosphate forming d0 (rxn00018_d0), EC 4.1.1.39
   H2O + CO2 + D-Ribulose 1,5-bisphosphate -> 2 H+ + 2 3-Phosphoglycerate  (stroma_0)
   Genes: Cucsa.368120.1 or Cucsa.283540.1

4. Sedoheptulose 1,7-bisphosphate D-glyceraldehyde-3-phosphate-lyase (rxn01334_c0), EC 4.1.2.-, 4.1.2.13
   Sedoheptulose 1,7-bisphosphate <-> Glycerone-phosphate + D-Erythrose4-phosphate  (cytosol_0)
   Genes: Cucsa.109120.1 or Cucsa.378490.1 or Cucsa.334200.1 or Cucsa.280620.1 or Cucsa.083140.1

5. Sedoheptulose 1,7-bisphosphate D-glyceraldehyde-3-phosphate-lyase (rxn01334_d0), EC 4.1.2.-, 4.1.2.13
   Sedoheptulose 1,7-bisphosphate <-> Glycerone-phosphate + D-Erythrose4-phosphate  (stroma_0)
   Genes: Cucsa.109120.1 or Cucsa.378490.1 or Cucsa.334200.1 or Cucsa.280620.1 or Cucsa.083140.1

6. Sedoheptulose 1,7-bisphosphate 1-phosphohydrolase (rxn01345_c0), EC 3.1.3.11, 3.1.3.37
   H2O + Sedoheptulose 1,7-bisphosphate <-> Phosphate + Sedoheptulose7-phosphate  (cytosol_0)
   Genes: Cucsa.164600.1

7. Sedoheptulose 1,7-bisphosphate 1-phosphohydrolase (rxn01345_d0), EC 3.1.3.11, 3.1.3.37
   H2O + Sedoheptulose 1,7-bisphosphate <-> Phosphate + Sedoheptulose7-phosphate  (stroma_0)
   Genes: Cucsa.164600.1

Genes: Cucsa.368120.1, Cucsa.283540.1, Cucsa.149770.1, Cucsa.322210.1, Cucsa.109120.1, Cucsa.378490.1, Cucsa.334200.1, Cucsa.280620.1, Cucsa.083140.1, Cucsa.164600.1